A KEGG organism pathway
Organism: Pyrococcus sp. NA2 (Prokaryotes > Archaea > Methanobacteriota > Pyrococcus)
Genes are placed on KEGG's reference pathway by orthology. The organism may not use every step.

Reaction sequence 1
1) L-2-Aminoadipate => LysW-gamma-L-alpha-aminoadipate. L-2-Aminoadipate + alpha-Aminoadipate carrier protein LysW + ATP <=> LysW-gamma-L-alpha-aminoadipate + ADP + Orthophosphate (R09775, EC 6.3.2.43). Catalysed by alpha-aminoadipate-LysW ligase/glutamate-LysW ligase: PNA2_0329, PNA2_0499.
2) LysW-gamma-L-alpha-aminoadipate => LysW-gamma-L-alpha-aminoadipyl 6-phosphate. LysW-gamma-L-alpha-aminoadipate + ATP <=> LysW-gamma-L-alpha-aminoadipyl 6-phosphate + ADP (R09776, EC 2.7.2.17). Catalysed by [amino group carrier protein]-L-2-aminoadipate/L-glutamate 6-kinase: PNA2_0327.
3) LysW-gamma-L-alpha-aminoadipyl 6-phosphate => LysW-gamma-L-alpha-aminoadipate 6-semialdehyde. LysW-gamma-L-alpha-aminoadipyl 6-phosphate + NADPH + H+ <=> LysW-gamma-L-alpha-aminoadipate 6-semialdehyde + NADP+ + Orthophosphate (R09777, EC 1.2.1.103). Catalysed by [amino group carrier protein]-6-phospho-L-2-aminoadipate/5-phospho-L-glutamate reductase: PNA2_0328.
4) LysW-gamma-L-alpha-aminoadipate 6-semialdehyde => LysW-gamma-L-lysine. LysW-gamma-L-alpha-aminoadipate 6-semialdehyde + L-Glutamate <=> LysW-gamma-L-lysine + 2-Oxoglutarate (R09778, EC 2.6.1.118). Catalysed by [amino-group carrier protein]-gamma-(L-lysyl/L-ornithyl)-L-glutamate aminotransferase: PNA2_0326.
5) LysW-gamma-L-lysine => L-Lysine. LysW-gamma-L-lysine + H2O <=> L-Lysine + alpha-Aminoadipate carrier protein LysW (R09779, EC 3.5.1.130). Catalysed by [amino group carrier protein]-lysine/ornithine hydrolase: PNA2_0325.

Further reactions
* Homoisocitrate <=> 2-Oxoadipate. Homoisocitrate + NAD+ <=> 2-Oxoadipate + CO2 + NADH + H+ (R01934, EC 1.1.1.286). Catalysed by isocitrate--homoisocitrate dehydrogenase: PNA2_0331.
* 2-Oxoadipate <=> L-2-Aminoadipate. L-2-Aminoadipate + 2-Oxoglutarate <=> 2-Oxoadipate + L-Glutamate (R01939, EC 2.6.1.39). Catalysed by 2-aminoadipate transaminase: PNA2_0723.
* L-Aspartate => 4-Phospho-L-aspartate. ATP + L-Aspartate <=> ADP + 4-Phospho-L-aspartate (R00480, EC 2.7.2.4). Catalysed by aspartate kinase: PNA2_1710, PNA2_1711.
* 4-Phospho-L-aspartate => L-Aspartate 4-semialdehyde. L-Aspartate 4-semialdehyde + Orthophosphate + NADP+ <=> 4-Phospho-L-aspartate + NADPH + H+ (R02291, EC 1.2.1.11). Catalysed by aspartate-semialdehyde dehydrogenase: PNA2_1707.
* N-Succinyl-LL-2,6-diaminoheptanedioate => LL-2,6-Diaminoheptanedioate. N-Succinyl-LL-2,6-diaminoheptanedioate + H2O <=> Succinate + LL-2,6-Diaminoheptanedioate (R02734, EC 3.5.1.18). Catalysed by succinyl-diaminopimelate desuccinylase: PNA2_0781.
* L-Homoserine <=> L-Aspartate 4-semialdehyde. L-Homoserine + NAD+ <=> L-Aspartate 4-semialdehyde + NADH + H+ (R01773, EC 1.1.1.3). Catalysed by homoserine dehydrogenase: PNA2_1488.
* L-Homoserine <=> L-Aspartate 4-semialdehyde. L-Homoserine + NADP+ <=> L-Aspartate 4-semialdehyde + NADPH + H+ (R01775, EC 1.1.1.3). Catalysed by homoserine dehydrogenase: PNA2_1488.

Other genes on the map
* PNA2_0330: hypothetical protein [K05826]
* PNA2_0498: lysine biosynthesis protein [K05826]

The pathway described above: Lysine biosynthesis - Pyrococcus sp. NA2
KEGG pathway pyn00300
Class: Metabolism > Amino acid metabolism
